Inositol phosphate metabolism in Escherichia coli P0301867 7
Subsystem of AGORA2 Escherichia coli P0301867 7, a genome-scale metabolic model of Escherichia coli P0301867 7, version 2.01. It holds 3 reactions and 1 gene.

- H2O + 1D-myo-inositol 1-phosphate(2-) → myo-inositol + phosphate in the cytosol. Myo-Inositol 1-Phosphatase (EC 3.1.3.25), encoded by ECP03018677_RS14100.
- H2O + 1D-myo-inositol 3-phosphate(2-) → myo-inositol + phosphate in the cytosol. Myo-Inositol 3-Phosphatase (EC 3.1.3.25), encoded by ECP03018677_RS14100.
- H2O + 1D-myo-inositol 4-phosphate(2-) → myo-inositol + phosphate in the cytosol. Myo-Inositol 4-Phosphatase (EC 3.1.3.25), encoded by ECP03018677_RS14100.